Glycolysis / Gluconeogenesis in Corynebacterium urealyticum
Subsystem of 43771.9 (emmamglass/PATHGENN), a genome-scale metabolic model of Corynebacterium urealyticum. It holds 26 reactions and 28 genes.
The model file names no subsystems; reactions are grouped by the subsystem or pathway that their identifiers have in BiGG, VMH, KEGG or MetaCyc, so a group may be only a fragment of its pathway.
Gene identifiers with a prefix, such as cur:cu0173, appear to be sequence matches in KEGG and can belong to other species.

- Oxaloacetate + ITP => CO2 + Phosphoenolpyruvate + IDP in the cytosol. Itp:Oxaloacetate Carboxy-Lyase (Adding Itp; Phosphoenolpyruvate-Forming) (EC 4.1.1.32), encoded by cur:cu0173.
- Oxaloacetate + GTP <=> GDP + CO2 + Phosphoenolpyruvate in the cytosol. Gtp:Oxaloacetate Carboxy-Lyase (Adding Gtp;Phosphoenolpyruvate-Forming) (EC 4.1.1.32), encoded by cur:cu0173.
- ADP + Phosphoenolpyruvate + H+ <=> ATP + Pyruvate in the cytosol. ATP:pyruvate 2-O-phosphotransferase (EC 2.7.1.40), encoded by cur:cu1161.
- Pyruvate + TPP + H+ => 2-Hydroxyethyl-ThPP + CO2 in the cytosol. pyruvate dehydrogenase E1 component alpha subunit (EC 1.2.4.1, 2.2.1.6, 4.1.1.1), encoded by cur:cu1304 or cur:cu0753 or cur:cu0754.
- Lipoamide + 2-Hydroxyethyl-ThPP <=> TPP + S-Acetyldihydrolipoamide in the cytosol. 2-(alpha-Hydroxyethyl)thiamine diphosphate:lipoamide (EC 1.2.4.1), encoded by cur:cu1304.
- 2-Phospho-D-glycerate <=> H2O + Phosphoenolpyruvate in the cytosol. 14-3-2-protein (EC 4.2.1.11), encoded by cur:cu0589.
- Dihydrolipoamide-E + NAD <=> Enzyme N6-(lipoyl)lysine + NADH + H+ in the cytosol. Enzyme N6-(Dihydrolipoyl)Lysine:Nad+ Oxidoreductase; Dihydrolipoyl Dehydrogenase (EC 1.8.1.4), encoded by mac:MA_1652 or cur:cu1841 or kos:KORDIASMS9_03088.
- 3-Phosphoglycerate <=> 2-Phospho-D-glycerate in the cytosol. 2-Phospho-D-glycerate 2,3-phosphomutase (EC 5.4.2.1, 5.4.2.11, 5.4.2.12), encoded by cur:cu0215 or vff:VITFI_CDS0063.
- Salicin + Protein N-pros-phosphohistidine <=> Salicin-6P + Protein histidine in the cytosol. Protein-N(pai)-phosphohistidine:sugar N(pai)-phosphotransferase (EC 2.7.1.69), encoded by cur:cu1801.
- Protein N-pros-phosphohistidine + ALPHA-D-GLUCOSE <=> Protein histidine + 6-O-phosphonato-alpha-D-glucopyranose in the cytosol. Protein-N(pai)-phosphohistidine:sugar N(pai)-phosphotransferase (EC 2.7.1.69), encoded by cur:cu1801.
- Ursin + Protein N-pros-phosphohistidine <=> Arbutin-6P + Protein histidine in the cytosol. Protein-N(pai)-phosphohistidine:sugar N(pai)-phosphotransferase (EC 2.7.1.69), encoded by cur:cu1801.
- 6-O-phosphonato-alpha-D-glucopyranose <=> 6-O-phosphonato-beta-D-fructofuranose in the cytosol. RXN-6182 (EC 5.3.1.9), encoded by cur:cu1511.
- 1,6-di-O-phosphonato-beta-D-fructofuranose + H2O <=> Phosphate + 6-O-phosphonato-beta-D-fructofuranose in the cytosol. D-fructose 1,6-diphosphatase (EC 3.1.3.11), encoded by cur:cu0614.
- ATP + 6-O-phosphonato-beta-D-fructofuranose <=> ADP + H+ + 1,6-di-O-phosphonato-beta-D-fructofuranose in the cytosol. 6-phosphofructokinase (EC 2.7.1.11), encoded by cur:cu0738.
- 1,6-di-O-phosphonato-beta-D-fructofuranose <=> Glycerone-phosphate + Glyceraldehyde3-phosphate in the cytosol. 1,6-Diphosphofructose aldolase (EC 4.1.2.13), encoded by cur:cu1785.
- Glyceraldehyde3-phosphate <=> Glycerone-phosphate in the cytosol. Triosephosphate Isomerase (EC 5.3.1.1), encoded by pdl:Pyrde_0049 or cur:cu0993.
- Glyceraldehyde3-phosphate + NAD + Phosphate <=> NADH + H+ + 1,3-Bisphospho-D-glycerate in the cytosol. 3-phosphoglyceraldehyde dehydrogenase (EC 1.2.1.12, 1.2.1.59), encoded by cur:cu0577 or cur:cu0991.
- ATP + 3-Phosphoglycerate <=> ADP + 1,3-Bisphospho-D-glycerate in the cytosol. 3-PGK (EC 2.7.2.3), encoded by cur:cu0992.
- ATP + ALPHA-D-GLUCOSE <=> ADP + H+ + 6-O-phosphonato-alpha-D-glucopyranose in the cytosol. ATP:alpha-D-glucose 6-phosphotransferase (EC 2.7.1.1, 2.7.1.2), encoded by cur:cu1228.
- H2O + Glucose-1-phosphate => Phosphate + ALPHA-D-GLUCOSE in the cytosol. Alpha-D-Glucose-1-Phosphate Phosphohydrolase (EC 3.1.3.10), encoded by sro:Sros_1436.
- Ethanol + NAD <=> NADH + H+ + Acetaldehyde in the cytosol. ALCOHOL-DEHYDROG-RXN (EC 1.1.1.1, 1.1.1.71), encoded by mes:Meso_1317 or cur:cu1829.
- H2O + NADP + Acetaldehyde <=> NADPH + Acetate + 2 H+ in the cytosol. Aldehyde Dehydrogenase, Putative / Antiquitin, Putative (EC 1.2.1.3, 1.2.1.4, 1.2.1.5), encoded by cur:cu1813.
- Glucose-1-phosphate <=> D-glucose-6-phosphate in the cytosol. Phosphoglucomutase (EC 5.4.2.2, 5.4.2.5), encoded by salx:SALLE_v1c03860.
- D-glucose-6-phosphate <=> beta-D-Glucose 6-phosphate in the cytosol. Glucose-6-Phosphate Isomerase (EC 5.1.3.15, 5.3.1.9), encoded by cur:cu1511 or splb:SFPGR_17730.
- beta-D-Glucose 6-phosphate <=> D-fructose-6-phosphate in the cytosol. Glucose-6-Phosphate Isomerase (EC 5.3.1.9), encoded by cur:cu1511.
- ATP + beta-D-Glucose <=> ADP + H+ + beta-D-Glucose 6-phosphate in the cytosol. Glucokinase (EC 2.7.1.1, 2.7.1.2), encoded by cur:cu1228.